One subsystem of Parabacteroides distasonis ATCC 8503 (maitevs/proyecto_redes), a genome-scale metabolic model of Parabacteroides distasonis ATCC 8503: 4 reactions and 5 genes.
The model file names no subsystems; reactions are grouped by the subsystem or pathway that their identifiers have in BiGG, VMH, KEGG or MetaCyc, so a group may be only a fragment of its pathway.

reaction | equation | compartment | EC | gene rule | PMID
Pyridoxamine 5'-Phosphate Oxidase | Water + O2 + Pyridoxamine 5-phosphate => Hydrogen peroxide + Ammonium + Pyridoxal 5-phosphate | cytosol | - | 435591.18.peg.2129 | -
Pyridoxine 5-phosphate synthase | 3-Amino-2-oxopropyl phosphate + 1-deoxy-D-xylulose 5-phosphate => Proton + 2 Water + Pyridoxine 5-phosphate + Hydrogenphosphate | cytosol | - | 435591.13.1532.peg | -
Pyridoxine 5'-Phosphate Oxidase | O2 + Pyridoxine 5-phosphate => Hydrogen peroxide + Pyridoxal 5-phosphate | cytosol | - | 435591.13.2023.peg or 435591.13.2080.peg | -
NAD-dependent threonine 4-phosphate dehydrogenase | Nicotinamide adenine dinucleotide + O-Phospho-4-hydroxy-L-threonine <=> 2-Amino-3-oxo-4-phosphonooxybutyrate + Proton + Nicotinamide adenine dinucleotide - reduced | cytosol | - | 435591.13.179_6.peg | -

Genes: 435591.13.2023.peg, 435591.13.2080.peg, 435591.18.peg.2129, 435591.13.1532.peg, 435591.13.179_6.peg

Subsystem: Vitamin B6 metabolism